487.517 (emmamglass/PATHGENN): Fluorobenzoate degradation
Organism: Neisseria meningitidis
7 reactions and 3 genes.
The model file names no subsystems; reactions are grouped by the subsystem or pathway that their identifiers have in BiGG, VMH, KEGG or MetaCyc, so a group may be only a fragment of its pathway.
Identifiers like aua:M673_10040 are KEGG genes, often of other species, which seem to stand in for this genome's matching genes.

reaction | equation | compartment | EC | gene rule | PMID
5-fluoromuconolactone lactonohydrolase | 5-Fluoromuconolactone + H2O <-> F- + 2 H+ + Maleylacetate | cytosol | 3.1.1.45 | aua:M673_10040 or xba:C7S18_18470 | -
4-fluoromuconolactone lactonohydrolase | 4-Fluoromuconolactone + H2O <-> 2 H+ + F- + Maleylacetate | cytosol | 3.1.1.45 | aua:M673_10040 or xba:C7S18_18470 | -
4-fluorobenzoate,NADH:oxygen oxidoreductase (1,2-hydroxylating) | 4-Fluorobenzoate + NADH + O2 + H+ <-> 4-Fluorocyclohexadiene-cis,cis-1,2-diol-1-carboxylate + NAD | cytosol | 1.14.12.10 | bcen:DM39_5093 | -
2-fluorobenzoate,NADH:oxygen oxidoreductase (1,2-hydroxylating) | 2-Fluorobenzoate + NADH + O2 + H+ <-> 2-Fluorocyclohexadiene-cis,cis-1,2-diol-1-carboxylate + NAD | cytosol | 1.14.12.10 | bcen:DM39_5093 | -
3-fluorobenzoate,NADH:oxygen oxidoreductase (1,2-hydroxylating) | 3-Fluorobenzoate + NADH + O2 + H+ <-> 3-Fluorocyclohexadiene-cis,cis-1,2-diol-1-carboxylate + NAD | cytosol | 1.14.12.10 | bcen:DM39_5093 | -
2-fluorobenzoate,NADH:oxygen oxidoreductase (1,2-hydroxylating) | NADH + O2 + H+ + 2-Fluorobenzoate <-> 6-Fluorocyclohexadiene-cis,cis-1,2-diol-1-carboxylate + NAD | cytosol | 1.14.12.10 | bcen:DM39_5093 | -
3-fluorobenzoate,NADH:oxygen oxidoreductase (1,2-hydroxylating) | NADH + O2 + H+ + 3-Fluorobenzoate <-> 5-Fluorocyclohexadiene-cis,cis-1,2-diol-1-carboxylate + NAD | cytosol | 1.14.12.10 | bcen:DM39_5093 | -